Organism: Saccharomyces cerevisiae S288C
Source: YMDB

Proteins:
Probable 1-acyl-sn-glycerol-3-phosphate acyltransferase (SLC1, YDL052C, P33333); Glycerol-3-phosphate O-acyltransferase 1 (GPT1, YBL011W, P32784); Glycerol-3-phosphate O-acyltransferase 2 (GPT2, YKR067W, P36148); Lysophospholipid acyltransferase (ALE1, YOR175C, Q08548); CDP-diacylglycerol--glycerol-3-phosphate 3-phosphatidyltransferase (PGS1, YCL004W, P25578); Phosphatidate cytidylyltransferase (CDS1, YBR029C, P38221); Cardiolipin synthase (CRD1, YDL142C, Q07560); Lipase 5 (TGL5, YOR081C, Q12043); Lipase 4 (TGL4, YKR089C, P36165); Phosphatidylglycerophosphatase GEP4, mitochondrial (GEP4, YHR100C, P38812); Taz1p (N1NWI7); Cld1p (N1P9W4); Mitochondrial distribution and morphology protein 35 (MDM35, YKL053C-A, O60200); Mitochondrial distribution and morphology protein 10 (MDM10, YAL010C, P18409); Maintenance of mitochondrial morphology protein 1 (MMM1, YLL006W, P41800); Mitochondrial distribution and morphology protein 34 (MDM34, YGL219C, P53083); Phosphatidate cytidylyltransferase, mitochondrial (TAM41, YGR046W, P53230); Protein UPS1, mitochondrial (UPS1, YLR193C, Q05776); Lysophosphatidic acid:oleoyl-CoA acyltransferase 1 (LOA1, YPR139C, Q06508); Mitochondrial distribution and morphology protein 12 (MDM12, YOL009C, Q92328)

Metabolites:
Coenzyme A; Glycerol 3-phosphate; Pyrophosphate; LPA(16:0/0:0); Cytidine triphosphate; Palmityl-CoA; Dihydroxyacetone phosphate; Cytidine monophosphate; NADPH; NADP; hexadec-2-enoyl-CoA; palmitoyl-CoA; hydron; water; phosphate; PA(16:0/16:1(9Z)); CL(12:0/15:0/18:1(11Z)/25:1(9Z)); 1-MLCL(0:0/16:0/16:0/16:0); 2-MLCL(16:0/16:0/16:0/0:0); CDP-DG(12:0/15:0); CDP-DG(18:1(11Z)/25:1(9Z)); PA(12:0/15:0); PGP(16:0/16:0); PG(16:0/16:0); Glycerone phosphate

Reactions of these enzymes among the pathway's metabolites:
1. PA(12:0/15:0) + Hydrogen Ion + Cytidine triphosphate => Pyrophosphate + CDP-DG(12:0/15:0); enzyme: Phosphatidate cytidylyltransferase (CDS1), Phosphatidate cytidylyltransferase, mitochondrial (TAM41)
2. CDP-DG(12:0/15:0) + Glycerol 3-phosphate => PGP(16:0/16:0) + Hydrogen Ion + Cytidine monophosphate; enzyme: CDP-diacylglycerol--glycerol-3-phosphate 3-phosphatidyltransferase (PGS1)
3. PGP(16:0/16:0) + water => phosphate + PG(16:0/16:0); enzyme: Phosphatidylglycerophosphatase GEP4, mitochondrial (GEP4)
4. PG(16:0/16:0) + CDP-DG(18:1(11Z)/25:1(9Z)) => Cytidine monophosphate + Hydrogen Ion + CL(12:0/15:0/18:1(11Z)/25:1(9Z)); enzyme: Cardiolipin synthase (CRD1)
5. CL(12:0/15:0/18:1(11Z)/25:1(9Z)) => 1-MLCL(0:0/16:0/16:0/16:0); enzyme: Cld1p (N1P9W4)
6. 2-MLCL(16:0/16:0/16:0/0:0) => CL(12:0/15:0/18:1(11Z)/25:1(9Z)); enzyme: Taz1p (N1NWI7)

Pathway: Cardiolipin Biosynthesis CL(12:0/15:0/18:1(11Z)/25:1(9Z)) (PW006899)